AGORA2 Escherichia coli P0305260 8: Purine catabolism
Organism: Escherichia coli P0305260 8
14 reactions and 16 genes.

- 5-amino-1-(5-phospho-D-ribosyl)imidazole-4-carboxylate + H+ => 5-amino-1-(5-phospho-D-ribosyl)imidazole + CO2 in the cytosol. 5aizc decarboxylase (EC 4.1.1.21), encoded by (ECP03052608_RS14110 and ECP03052608_RS14115) or ECP03052608_RS14115 or ECP03052608_RS14110.
- Adenosine + H2O + H+ => Inosine + Ammonium in the cytosol. Adenosine Deaminase (EC 3.5.4.4), encoded by ECP03052608_RS13340.
- Inosine + phosphate <=> Hypoxanthine + alpha-D-Ribose 1-phosphate in the cytosol. Purine-Nucleoside Phosphorylase (Inosine) (EC 2.4.2.1, 2.4.2.15), encoded by ECP03052608_RS00165 or ECP03052608_RS09720.
- Deoxyinosine + phosphate <=> 2-Deoxy-D-ribose 1-phosphate + Hypoxanthine in the cytosol. Purine-Nucleoside Phosphorylase (Deoxyinosine) (EC 2.4.2.1, 2.4.2.4), encoded by ECP03052608_RS00165 or ECP03052608_RS09720.
- 2-deoxyadenosine + phosphate <=> 2-Deoxy-D-ribose 1-phosphate + Adenine in the cytosol. Purine-Nucleoside Phosphorylase (Deoxyadenosine) (EC 2.4.2.1), encoded by ECP03052608_RS00165 or ECP03052608_RS09720.
- Deoxyguanosine + phosphate <=> 2-Deoxy-D-ribose 1-phosphate + Guanine in the cytosol. Purine-Nucleoside Phosphorylase (Deoxyguanosine) (EC 2.4.2.1, 2.4.2.4), encoded by ECP03052608_RS00165 or ECP03052608_RS09720.
- Guanosine + phosphate <=> Guanine + alpha-D-Ribose 1-phosphate in the cytosol. Purine-Nucleoside Phosphorylase (Guanosine) (EC 2.4.2.1, 2.4.2.15), encoded by ECP03052608_RS00165 or ECP03052608_RS09720.
- Adenosine + H2O => Adenine + D-ribose in the cytosol. adenosine hydrolase (EC 3.2.2.8), encoded by ECP03052608_RS21500 or ECP03052608_RS10890.
- Allantoin + H2O => allantoate + H+ in the cytosol. allantoinase (EC 3.5.2.5), encoded by ECP03052608_RS14165.
- H2O + IMP => Inosine + phosphate in the cytosol. 5-Nucleotidase (IMP) (EC 3.1.3.5, 3.1.3.99), encoded by ECP03052608_RS19020.
- NAD+ + (-)-Ureidoglycolate => H+ + NADH + Oxalureate in the cytosol. ureidoglycolate dehydrogenase (EC 1.1.1.154), encoded by ECP03052608_RS14140.
- NADP+ + (-)-Ureidoglycolate <=> H+ + NADPH + Oxalureate in the cytosol. (S)-urdglyc[c]:nad[c]P+ oxidoreductase (EC 1.1.1.154), encoded by ECP03052608_RS14140.
- Diphosphate + Xanthosine 5-phosphate <=> 5-Phospho-alpha-D-ribose 1-diphosphate + Xanthine in the cytosol. Xanthine phosphoribosyltransferase, reversible (EC 2.4.2.22, 2.4.2.8), encoded by ECP03052608_RS21030 or ECP03052608_RS20155.
- H2O + NAD+ + Xanthine => H+ + NADH + Urate in the cytosol. Xanthine:NAD+ Oxidoreductase (EC 1.17.1.4), encoded by ECP03052608_RS19935 or (ECP03052608_RS07675 and ECP03052608_RS07670 and ECP03052608_RS07680).

Genes: ECP03052608_RS14110, ECP03052608_RS14115, ECP03052608_RS13340, ECP03052608_RS21500, ECP03052608_RS10890, ECP03052608_RS14165, ECP03052608_RS19020, ECP03052608_RS00165, ECP03052608_RS09720, ECP03052608_RS14140, ECP03052608_RS21030, ECP03052608_RS20155, ECP03052608_RS19935, ECP03052608_RS07675, ECP03052608_RS07670, ECP03052608_RS07680